AGORA2 Salmonella enterica subsp enterica serovar Agona str 38 O 03: Terpenoid backbone biosynthesis
Organism: Salmonella enterica subsp enterica serovar Agona str 38 O 03
19 reactions and 18 genes.

1. 1-deoxy-D-xylulose 5-phosphate synthase (DXPS), EC 4.1.3.37
   Glyceraldehyde 3-phosphate + H+ + Pyruvate => CO2 + 1-deoxy-D-xylulose 5-phosphate  (cytosol)
   Genes: 1265621.3.2718.peg

2. 1-deoxy-D-xylulose reductoisomerase, reversible (DXPRIr), EC 1.1.1.267
   1-deoxy-D-xylulose 5-phosphate + H+ + NADPH <=> 2-C-methyl-D-erythritol 4-phosphate + NADP+  (cytosol)
   Genes: SA38_RS27540 or WP_000811905.1

3. 2-C-methyl-D-erythritol 4-phosphate cytidylyltransferase (MEPCT), EC 2.7.7.60
   2-C-methyl-D-erythritol 4-phosphate + CTP + H+ => 4-(cytidine 5-diphospho)-2-C-methyl-D-erythritol + Diphosphate  (cytosol)
   Genes: SA38_RS07125 or WP_000741640.1

4. 4-(cytidine 5-diphospho)-2-C-methyl-D-erythritol kinase (CDPMEK), EC 2.7.1.148
   4-(cytidine 5-diphospho)-2-C-methyl-D-erythritol + ATP => 2-phospho-4-(cytidine 5-diphospho)-2-C-methyl-D-erythritol + ADP + H+  (cytosol)
   Genes: SA38_RS27135

5. 2-C-methyl-D-erythritol 2,4-cyclodiphosphate synthase (MECDPS), EC 4.6.1.12
   2-phospho-4-(cytidine 5-diphospho)-2-C-methyl-D-erythritol => 2-C-methyl-D-erythritol 2,4-cyclodiphosphate + CMP  (cytosol)
   Genes: WP_001219244.1 or SA38_RS07130

6. 2C-methyl-D-erythritol 2,4 cyclodiphosphate dehydratase (MECDPDH2), EC 1.17.7.1
   2-C-methyl-D-erythritol 2,4-cyclodiphosphate + NADH => 1-hydroxy-2-methyl-2-(E)-butenyl 4-diphosphate + H2O + NAD+  (cytosol)
   Genes: SA38_RS10705

7. 1-hydroxy-2-methyl-2-(E)-butenyl 4-diphosphate reductase (dmpp) (DMPPS), EC 1.17.1.2
   1-hydroxy-2-methyl-2-(E)-butenyl 4-diphosphate + H+ + NADH => Dimethylallyl diphosphate + H2O + NAD+  (cytosol)
   Genes: SA38_RS23750 or WP_001166428.1

8. Dimethylallyl-diphosphate:aspulvinone-E dimethylallyltransferase (DMADPMAT)
   Aspulvinone E + 2 Dimethylallyl diphosphate <=> Aspulvinone H + 2 Diphosphate  (cytosol)
   Genes: SA38_RS14005

9. 4-hydroxy-3-methylbut-2-enyl diphosphate reductase (NADP), reversible (DMPPS2r), EC 1.17.1.2
   1-hydroxy-2-methyl-2-(E)-butenyl 4-diphosphate + H+ + NADPH <=> Dimethylallyl diphosphate + H2O + NADP+  (cytosol)
   Genes: SA38_RS23750 or WP_001166428.1

10. dimethylallyl-diphosphate:leachianone-G 2-dimethylallyltransferase (LCNGDMAT)
   Dimethylallyl diphosphate + Leachianone G <=> Diphosphate + Sophoraflavanone G  (cytosol)
   Genes: SA38_RS11985

11. dimethylallyl-diphosphate:naringenin 8-dimethylallyltransferase (NGNDMAT)
   Dimethylallyl diphosphate + Naringenin <=> Flavaprenin + Diphosphate  (cytosol)
   Genes: WP_000139636.1 or SA38_RS22820

12. 1-hydroxy-2-methyl-2-(E)-butenyl 4-diphosphate reductase (ipdp) (IPDPS), EC 1.17.1.2
   1-hydroxy-2-methyl-2-(E)-butenyl 4-diphosphate + H+ + NADH => H2O + Isopentenyl diphosphate + NAD+  (cytosol)
   Genes: SA38_RS23750 or WP_001166428.1

13. geranylgeranyltranstransferase (GGTT), EC 2.5.1.81
   2-trans,6-trans,10-trans-geranylgeranyl diphosphate(3-) + Isopentenyl diphosphate => all-trans-Pentaprenyl diphosphate + Diphosphate  (cytosol)
   Genes: WP_001047354.1 or SA38_RS12455

14. trans-pentaprenyltranstransferase (PPTT), EC 2.5.1.90
   Isopentenyl diphosphate + all-trans-Pentaprenyl diphosphate => all-trans-Hexaprenyl diphosphate + Diphosphate  (cytosol)
   Genes: SA38_RS12455 or WP_001047354.1

15. trans-hexaprenyltranstransferase (HEXTT), EC 2.5.1.30
   all-trans-Hexaprenyl diphosphate + Isopentenyl diphosphate => all-trans-Heptaprenyl diphosphate + Diphosphate  (cytosol)
   Genes: SA38_RS12455 or WP_001047354.1

16. all-trans-Heptaprenyltransferase (HETT), EC 2.5.1.90
   all-trans-Heptaprenyl diphosphate + Isopentenyl diphosphate => all-trans-Octaprenyl diphosphate + Diphosphate  (cytosol)
   Genes: WP_001047354.1 or SA38_RS12455

17. isopentenyl-diphosphateNAD(P)+ oxidoreductase (IPDPS2), EC 1.17.1.2
   1-hydroxy-2-methyl-2-(E)-butenyl 4-diphosphate + H+ + NADPH => H2O + Isopentenyl diphosphate + NADP+  (cytosol)
   Genes: SA38_RS23750 or WP_001166428.1

18. S-prenyl-L-cysteine:oxygen oxidoreductase (PCYSOR)
   H2O + O2 + Prenyl-L-cysteine => L-cysteine + Hydrogen peroxide + Prenal  (cytosol)
   Genes: WP_000051466.1

19. solanesyl-diphosphate:4-hydroxybenzoate nonaprenyltransferase (SDPNPT)
   4-hydroxybenzoate + all-trans-Nonaprenyl diphosphate; solanesyl diphosphate <=> Nonaprenyl-4-hydroxybenzoate + Diphosphate  (cytosol)
   Genes: SA38_RS14005